beta-Alanine Metabolism (SMP0437349)

Organism: Bacteroides sp. D22
Category: Metabolite Pathway / Metabolic
Propagated by homology from SMP0000915

Description:
Beta-Alanine metabolism starts as a product of aspartate metabolism. Aspartate is decarboxylated by aspartate 1-decarboxylase, releasing carbon dioxide and beta-alanine. Beta-Alanine is then metabolized through a pantothenate synthease resulting in pantothenic acid. Pantothenic acid then undergoes phosphorylation through an ATP-driven pantothenate kinase, resulting in D-4-phosphopantothenate. Pantothenate, vitamin B5, is a precursor for synthesis of 4'-phosphopantetheine moiety of coenzyme A and acyl carrier protein. Plants and microorganisms can synthesize pantothenate de novo, but animals must obtain it from diet. Enzymes of beta-alanine metabolism are targets for anti-microbial drugs.